AGORA2 Bacillus cereus BGSC 6E1: Arginine and proline metabolism
Organism: Bacillus cereus BGSC 6E1
44 reactions and 75 genes.

reaction | equation | compartment | EC | gene rule | PMID
5DOAN: 5-deoxyadenosine nuclosidase | 5-Deoxyadenosine + Water -> 5-deoxyribose + Adenine | cytosol | - | - | -
ACOCT: N-acetylornithine carbamoyltransferase | N(2)-acetyl-L-ornithine + Carbamoyl phosphate -> N-Acetyl-L-citrulline + hydrogenphosphate | cytosol | 2.1.3.9 | WP_000019778.1 or WP_000193033.1 or BCERE0004_RS16350 or BCERE0004_RS17780 | -
ACOTA: acetylornithine transaminase | N(2)-acetyl-L-ornithine + 2-Oxoglutarate <-> 2-acetamido-5-oxopentanoate + L-glutamate | cytosol | 2.6.1.11 | 526970.3.5463_7.peg | -
GLU5K: glutamate 5-kinase | ATP + L-glutamate -> ADP + L-Glutamate 5-phosphate | cytosol | 2.7.2.11 | 526970.3.4254.peg | -
ORNTAC: ornithine transacetylase | N(2)-acetyl-L-ornithine + L-glutamate <-> N-acetyl-L-glutamate(2-) + Ornithine | cytosol | 2.3.1.35 | 526970.3.1436_17.peg or 526970.3.3489_17.peg | -
ACGK: acetylglutamate kinase | N-acetyl-L-glutamate(2-) + ATP -> N-acetyl-L-gamma-glutamyl phosphate(3-) + ADP | cytosol | 2.7.2.8 | 526970.3.5462_19_1.peg | -
ARGAMDTR: L-Arginine:glycine amidinotransferase | 4-Aminobutanoate + L-arginine <-> 4-Guanidinobutanoate + Ornithine | cytosol | - | WP_000667661.1 or WP_000667676.1 or BCERE0004_RS16360 or BCERE0004_RS03250 | -
4GBTAH: 4-Guanidinobutanoate amidinohydrolase | 4-Guanidinobutanoate + Water <-> 4-Aminobutanoate + Urea | cytosol | - | BCERE0004_RS21900 | -
ORNCD: ornithine cyclodeaminase | Ornithine -> Ammonium + L-proline | cytosol | 4.3.1.12 | 526970.3.1941.peg | -
P5CRyr: L-ProlineNADP+ 5-oxidoreductase | Nicotinamide adenine dinucleotide phosphate + L-proline <-> 1-Pyrroline-5-carboxylate + 2 proton + Nicotinamide adenine dinucleotide phosphate - reduced | cytosol | 1.5.1.2 | (BCERE0004_RS20100 or WP_001041303.1 or BCERE0004_RS14210 or WP_000360704.1 or BCERE0004_RS00775 or WP_000956240.1 or BCERE0004_RS14935 or WP_033680967.1) or BCERE0004_RS21080 | -
PAOOX: L-Proline,2-oxoglutarate:oxygen oxidoreductase (4-hydroxylating) | 2-Oxoglutarate + O2 + L-proline -> trans-4-hydroxy-L-proline + Carbon dioxide + Succinate | cytosol | 1.14.11.2 | BCERE0004_RS20645 | -
4HPROI: trans-4-Hydroxy-L-proline 2-epimerase | trans-4-hydroxy-L-proline <-> cis-4-Hydroxy-D-proline | cytosol | 5.1.1.8 | BCERE0004_RS13540 | -
4HPROOX: cis-4-Hydroxy-D-proline:oxygen oxidoreductase (deaminating) | cis-4-Hydroxy-D-proline + O2 -> 1-Pyrroline-4-hydroxy-2-carboxylate + Hydrogen peroxide + proton | cytosol | 1.4.3.3 | BCERE0004_RS13535 | -
1P4H2CBXLAH: 1-Pyrroline-4-hydroxy-2-carboxylate aminohydrolase (decyclizing) | 1-Pyrroline-4-hydroxy-2-carboxylate + Water + proton <-> 2,5-Dioxopentanoate + Ammonium | cytosol | 3.5.4.22 | BCERE0004_RS13550 or BCERE0004_RS19970 | -
PROD3: Proline dehydrogenase (trans-4-Hydroxy-L-proline) | trans-4-hydroxy-L-proline + Flavin adenine dinucleotide oxidized <-> L-1-Pyrroline-3-hydroxy-5-carboxylate + Flavin adenine dinucleotide reduced + proton | cytosol | 1.5.99.8 | BCERE0004_RS16045 or BCERE0004_RS24585 | -
PRO1x: L-ProlineNAD+ 5-Oxidoreductase | Nicotinamide adenine dinucleotide + L-proline -> 1-Pyrroline-5-carboxylate + 2 proton + Nicotinamide adenine dinucleotide - reduced | cytosol | 1.5.1.2, 1.5.99.8 | WP_033680967.1 or WP_000956240.1 or BCERE0004_RS14935 or BCERE0004_RS00775 or BCERE0004_RS14210 or WP_000360704.1 or WP_001041303.1 or BCERE0004_RS20100 | -
PROD2: Proline Dehydrogenase | Flavin adenine dinucleotide oxidized + L-proline -> 1-Pyrroline-5-carboxylate + Flavin adenine dinucleotide reduced + proton | cytosol | 1.5.-.-, 1.5.99.8 | BCERE0004_RS16045 or BCERE0004_RS24585 | -
PROLR: proline racemase | L-proline <-> D-proline | cytosol | 5.1.1.4 | (WP_001025548.1 or WP_000868773.1) or BCERE0004_RS13540 | -
ORNTA: ornithine transaminase | 2-Oxoglutarate + Ornithine -> L-Glutamate 5-semialdehyde + L-glutamate | cytosol | 2.6.1.13 | BCERE0004_RS05500 | -
ADMDC: Adenosylmethionine Decarboxylase | S-Adenosyl-L-methionine + proton -> S-Adenosylmethioninamine + Carbon dioxide | cytosol | 4.1.1.50 | BCERE0004_RS22700 or BCERE0004_RS25405 | -
ALPHNH: allophanate hydrolase | Allophanate + Water + 3 proton -> 2 Carbon dioxide + 2 Ammonium | cytosol | 3.5.1.54 | BCERE0004_RS14490 and BCERE0004_RS14495 | -
AMID: amidase | 4-Guanidinobutanamide + Water -> 4-Guanidinobutanoate + Ammonium | cytosol | 3.5.1.4 | BCERE0004_RS19645 | -
AMID2: amidase | Water + 2-Phenylacetamide -> Ammonium + phenylacetate | cytosol | 3.5.1.4 | BCERE0004_RS19645 | -
AMID4: amidase | Acetamide + Water -> Acetate + Ammonium | cytosol | 3.5.1.4 | BCERE0004_RS19645 | -
AMID5: amidase | Acrylamide + Water -> acrylate + Ammonium | cytosol | 3.5.1.4 | BCERE0004_RS19645 | -
ARGDC: arginine decarboxylase | L-arginine + proton -> agmatinium(2+) + Carbon dioxide | cytosol | 4.1.1.19 | WP_000084880.1 or WP_001075279.1 or BCERE0004_RS19190 | -
AGMT: agmatinase | agmatinium(2+) + Water -> Putrescine + Urea | cytosol | 3.5.3.11 | BCERE0004_RS26260 or WP_001209826.1 | -
PSCNABT: Spermidine:putrescine 4-aminobutyltransferase | Putrescine + Spermidine <-> trimethylenediaminium + Homospermidine | cytosol | - | (WP_033680969.1 or BCERE0004_RS20975) or WP_000504765.1 | -
PTRCABT: Putrescine:putrescine 4-aminobutyltransferase (ammonia-forming) | 2 Putrescine <-> Homospermidine + Ammonium | cytosol | - | BCERE0004_RS20975 or WP_033680969.1 | -
CRTNIH: Creatinine iminohydrolase | creatinine + Water + proton <-> N-Methylhydantoin + Ammonium | cytosol | - | BCERE0004_RS19980 | -
EHGLAT: L-Erythro-4-Hydroxyglutamate:2-Oxoglutarate Aminotransferase | 2-Oxoglutarate + erythro-4-hydroxy-L-glutamate(1-) -> 4-hydroxy-2-oxoglutarate(2-) + L-glutamate | cytosol | 2.6.1.1 | BCERE0004_RS09400 or BCERE0004_RS16040 or BCERE0004_RS14615 or BCERE0004_RS18120 or WP_000761551.1 or BCERE0004_RS07470 | -
GGGABADr: gamma-glutamyl-gamma aminobutyric acid dehydrogenase | gamma-glutamyl-gamma-butyraldehyde + Water + Nicotinamide adenine dinucleotide phosphate <-> gamma-glutamyl-gamma aminobutyric acid + 2 proton + Nicotinamide adenine dinucleotide phosphate - reduced | cytosol | 1.2.1.- | BCERE0004_RS18360 or WP_001290629.1 or WP_000414849.1 or BCERE0004_RS11470 | -
GGGABAH: gamma-glutamyl-gamma-aminobutyric acid hydrolase | gamma-glutamyl-gamma aminobutyric acid + Water -> 4-Aminobutanoate + L-glutamate | cytosol | 3.5.1.94 | WP_011733397.1 | -
GGGABARr: Gamma-glutamyl-gamma aminobutyric acid dehydrogenase, NAD | gamma-glutamyl-gamma-butyraldehyde + Water + Nicotinamide adenine dinucleotide <-> gamma-glutamyl-gamma aminobutyric acid + 2 proton + Nicotinamide adenine dinucleotide - reduced | cytosol | 1.2.1.- | WP_000414849.1 or BCERE0004_RS11470 or BCERE0004_RS18360 or WP_001290629.1 | -
GSPMDS: Glutathionylspermidine synthetase | ATP + Reduced glutathione + Spermidine -> ADP + Glutathionylspermidine + proton + hydrogenphosphate | cytosol | 6.3.1.8 | WP_000287857.1 | -
MBPAOMT: S-Adenosyl-L-methionine:[myelin-basic-protein]-arginine N-omega methyltransferase | S-Adenosyl-L-methionine + [Myeline basic protein] L-arginine <-> S-Adenosyl-L-homocysteine + proton + [Myeline basic protein] N(omega)-methyl-L-arginine | cytosol | - | WP_000649730.1 | -
MTAN: methylthioadenosine nucleosidase | 5-Methylthioadenosine + Water -> 5-Methylthio-D-ribose + Adenine | cytosol | 3.2.2.16 | (BCERE0004_RS13915 or BCERE0004_RS21300 or BCERE0004_RS12195 or WP_000218298.1) and (BCERE0004_RS21300 or BCERE0004_RS13915 or BCERE0004_RS12195) | -
MTRK: 5-methylthioribose kinase | 5-Methylthio-D-ribose + ATP -> 5-Methylthio-5-deoxy-D-ribose 1-phosphate + ADP + proton | cytosol | 2.7.1.100 | (BCERE0004_RS19650 or BCERE0004_RS01775) or WP_000033247.1 | -
MTRI: 5-Methylthioribose-1-Phosphate Isomerase | 5-Methylthio-5-deoxy-D-ribose 1-phosphate <-> 5-Methylthio-5-deoxy-D-ribulose 1-phosphate | cytosol | 5.3.1.23 | BCERE0004_RS19655 or BCERE0004_RS01780 | -
MDRPD: 5-Methylthio-5-Deoxy-D-Ribulose 1-Phosphate Dehydratase | 5-Methylthio-5-deoxy-D-ribulose 1-phosphate -> 2,3-diketo-5-methylthio-1-phosphopentane + Water | cytosol | 4.2.1.109 | BCERE0004_RS19625 | -
NOS1: Nitric Oxide Synthase (Intermediate Forming) | L-arginine + proton + Nicotinamide adenine dinucleotide phosphate - reduced + O2 -> Water + Nicotinamide adenine dinucleotide phosphate + N-(omega)-Hydroxyarginine | cytosol | 1.14.13.39 | BCERE0004_RS26630 or WP_000047610.1 | -
NWHARGOX: N-(omega)-Hydroxyarginine,NADPH:oxygen oxidoreductase (nitric-oxide-forming) | Nicotinamide adenine dinucleotide phosphate - reduced + 2 N-(omega)-Hydroxyarginine + 2 O2 -> 2 L-citrulline + 2 Water + proton + Nicotinamide adenine dinucleotide phosphate + 2 Nitric oxide | cytosol | 1.14.13.165 | BCERE0004_RS26630 or WP_000047610.1 | -
SPMDAT1: Spermidine acetyltransferase | Acetyl-CoA + Spermidine -> N(1)-acetylspermidinium(2+) + Coenzyme A + proton | cytosol | 2.3.1.57 | WP_000076828.1 or BCERE0004_RS24795 | -
SPMDAT2: Spermidine acetyltransferase (N8) | Acetyl-CoA + Spermidine -> Coenzyme A + proton + N(8)-acetylspermidinium(2+) | cytosol | 2.3.1.57, 2.6.1.29 | WP_000076828.1 or BCERE0004_RS24795 | -

Genes: BCERE0004_RS13550, BCERE0004_RS19970, BCERE0004_RS21900, BCERE0004_RS13540, BCERE0004_RS13535, 526970.3.5462_19_1.peg, WP_000019778.1, WP_000193033.1, BCERE0004_RS16350, BCERE0004_RS17780, 526970.3.5463_7.peg, BCERE0004_RS22700, BCERE0004_RS25405, BCERE0004_RS26260, WP_001209826.1, BCERE0004_RS14490, BCERE0004_RS14495, BCERE0004_RS19645, WP_000667661.1, WP_000667676.1, BCERE0004_RS16360, BCERE0004_RS03250, WP_000084880.1, WP_001075279.1, BCERE0004_RS19190, BCERE0004_RS19980, BCERE0004_RS09400, BCERE0004_RS16040, BCERE0004_RS14615, BCERE0004_RS18120, WP_000761551.1, BCERE0004_RS07470, BCERE0004_RS18360, WP_001290629.1, WP_000414849.1, BCERE0004_RS11470, WP_011733397.1, 526970.3.4254.peg, WP_000287857.1, WP_000649730.1, BCERE0004_RS19625, BCERE0004_RS13915, BCERE0004_RS21300, BCERE0004_RS12195, WP_000218298.1, BCERE0004_RS19655, BCERE0004_RS01780, BCERE0004_RS19650, BCERE0004_RS01775, WP_000033247.1, BCERE0004_RS26630, WP_000047610.1, 526970.3.1941.peg, BCERE0004_RS05500, 526970.3.1436_17.peg, 526970.3.3489_17.peg, BCERE0004_RS20100, WP_001041303.1, BCERE0004_RS14210, WP_000360704.1, BCERE0004_RS00775, WP_000956240.1, BCERE0004_RS14935, WP_033680967.1, BCERE0004_RS21080, BCERE0004_RS20645, BCERE0004_RS16045, BCERE0004_RS24585, WP_001025548.1, WP_000868773.1, WP_033680969.1, BCERE0004_RS20975, WP_000504765.1, WP_000076828.1, BCERE0004_RS24795